Path2Models BMID000000141566: Aflatoxin biosynthesis
Organism: Mycobacterium tuberculosis RGTB327
1 reaction and 2 genes.
The model assigns no subsystems; reactions are grouped by the KEGG pathway of their KEGG reaction, so a group may be only a fragment of its pathway. Arrows are two-way because the pipeline did not curate directions.

- H(+) + malonyl-CoA(5-) + ADP + phosphate <=> acetyl-CoA(4-) + ATP + bicarbonate in the intracellular. Acetyl-CoA:carbon-dioxide ligase (ADP-forming) (EC 6.4.1.2), encoded by MRGA327_05665 or MRGA327_20215.

Genes: MRGA327_05665, MRGA327_20215